# Cardiolipin Biosynthesis CL(i-14:0/i-13:0/a-13:0/i-18:0) (SMP0061999, PW062951)

Organism: Homo sapiens
Category: Disease

## Steps
1. NADH + Dihydroxyacetone phosphate + Hydrogen Ion => NAD + Glycerol 3-phosphate; catalyst: Glycerol-3-phosphate dehydrogenase [NAD(+)], cytoplasmic (GPD1)
2. Isotetradecanoyl-CoA + Glycerol 3-phosphate => Coenzyme A + LPA(i-14:0/0:0); catalyst: Glycerol-3-phosphate acyltransferase 1, mitochondrial (GPAM)
3. LPA(i-14:0/0:0) + Isotridecanoyl-CoA => PA(i-14:0/i-13:0) + Coenzyme A; catalyst: 1-acyl-sn-glycerol-3-phosphate acyltransferase epsilon (AGPAT5)
4. PA(i-14:0/i-13:0) + Cytidine triphosphate => CDP-DG(i-14:0/i-13:0) + Pyrophosphate; catalyst: Phosphatidate cytidylyltransferase 2 (CDS2); EC 2.7.7.41
5. CDP-DG(i-14:0/i-13:0) + Glycerol 3-phosphate => Cytidine monophosphate + PGP(i-14:0/i-13:0); catalyst: CDP-diacylglycerol--glycerol-3-phosphate 3-phosphatidyltransferase, mitochondrial (PGS1); EC 2.7.8.5
6. Water + PGP(i-14:0/i-13:0) => PG(i-14:0/i-13:0) + Phosphate; catalyst: Phosphatidylglycerophosphatase and protein-tyrosine phosphatase 1 (PTPMT1)
7. CDP-DG(a-13:0/i-18:0) + PG(i-14:0/i-13:0) => Cytidine monophosphate + CL(i-14:0/i-13:0/a-13:0/i-18:0); catalyst: Cardiolipin synthase (CRLS1)

## Linked pathways
Glycolysis via Dihydroxyacetone phosphate

## Proteins
Phosphatidate cytidylyltransferase 2 (CDS2, O95674); Cardiolipin synthase (CRLS1, Q9UJA2); CDP-diacylglycerol--glycerol-3-phosphate 3-phosphatidyltransferase, mitochondrial (PGS1, Q32NB8); Glycerol-3-phosphate acyltransferase 1, mitochondrial (GPAM, Q9HCL2); Glycerol-3-phosphate dehydrogenase [NAD(+)], cytoplasmic (GPD1, P21695); Phosphatidylglycerophosphatase and protein-tyrosine phosphatase 1 (PTPMT1, Q8WUK0); 1-acyl-sn-glycerol-3-phosphate acyltransferase epsilon (AGPAT5, Q9NUQ2)

## Metabolites
CDP-DG(a-13:0/i-18:0); CDP-DG(i-14:0/i-13:0); CL(i-14:0/i-13:0/a-13:0/i-18:0); Coenzyme A; Cytidine monophosphate; Cytidine triphosphate; Dihydroxyacetone phosphate; Glycerol 3-phosphate; Hydrogen Ion; Isotetradecanoyl-CoA; Isotridecanoyl-CoA; LPA(i-14:0/0:0); NAD; NADH; PA(i-14:0/i-13:0); PG(i-14:0/i-13:0); PGP(i-14:0/i-13:0); Phosphate; Pyrophosphate; Water

## Summary
Cardiolipin (CL) is an important component of the inner mitochondrial membrane where it constitutes about 20% of the total lipid composition. It is essential for the optimal function of numerous enzymes that are involved in mitochondrial energy metabolism. (Wikipedia) Cardiolipin biosynthesis occurs mainly in the mitochondria, but there also exists an alternative synthesis route for CDP-diacylglycerol that takes place in the endoplasmic reticulum. This second route may supplement this pathway. All membrane-localized enzymes are coloured dark green in the image. First, dihydroxyacetone phosphate (or glycerone phosphate) from glycolysis is used by the cytosolic enzyme glycerol-3-phosphate dehydrogenase [NAD(+)] to synthesize sn-glycerol 3-phosphate. Second, the mitochondrial outer membrane enzyme glycerol-3-phosphate acyltransferase esterifies an acyl-group to the sn-1 position of sn-glycerol 3-phosphate to form 1-acyl-sn-glycerol 3-phosphate (lysophosphatidic acid or LPA). Third, the enzyme 1-acyl-sn-glycerol-3-phosphate acyltransferase converts LPA into phosphatidic acid (PA or 1,2-diacyl-sn-glycerol 3-phosphate) by esterifying an acyl-group to the sn-2 position of the glycerol backbone. PA is then transferred to the inner mitochondrial membrane to continue cardiolipin synthesis. Fourth, magnesium-dependent phosphatidate cytidylyltransferase catalyzes the conversion of PA into CDP-diacylglycerol. Fifth, CDP-diacylglycerol--glycerol-3-phosphate 3-phosphatidyltransferase synthesizes phosphatidylglycerophosphate (PGP). Sixth, phosphatidylglycerophosphatase and protein-tyrosine phosphatase dephosphorylates PGP to form phosphatidylglycerol (PG). Last, cardiolipin synthase catalyzes the synthesis of cardiolipin by transferring a phosphatidyl group from a second CDP-diacylglycerol to PG. It requires a divalent metal cation cofactor. Newly synthesized cardiolipins undergo remodeling, a process carried out by the enzyme tafazzin. A mutated tafazzin gene disrupts this post-synthetic remodeling and causes Barth syndrome (BTHS), an X-linked human disease (PMID: 16973164). BTHS patients seem to lack acyl specificity and consequently, many potential cardiolipin species can exist (PMID: 16226238).

## References
PMID 16678169, PMID 21173190, PMID 22409430, PMID 18238778, PMID 16460752, PMID 24549054, PMID 7772607, PMID 14702039, PMID 17974005